Pathway: Biosynthesis of secondary metabolites - Osmia bicornis bicornis (red mason bee) (part 2 of 2)
KEGG pathway obb01110
Organism: Osmia bicornis bicornis (red mason bee) (Eukaryotes > Animals > Insects > Hymenoptera)
Projected from a reference pathway through KEGG orthologs, so not all of it need apply to this organism.

Further reactions
Phosphatidylcholine <=> (9Z,12Z,15Z)-Octadecatrienoic acid. Phosphatidylcholine + H2O <=> 1-Acyl-sn-glycero-3-phosphocholine + (9Z,12Z,15Z)-Octadecatrienoic acid (R07859, EC 3.1.1.4). Catalysed by secretory phospholipase A2: 114871650, 114871658, 114872885, 114873431, Pla2 (114877071), 114877080, 114877967, GXIVsPLA2 (114879686); phospholipase B1, membrane-associated: 114871489; calcium-independent phospholipase A2: iPLA2-VIA (114875563).
Phosphatidylethanolamine <=> 1,2-Diacyl-sn-glycerol. Phosphatidylethanolamine + H2O <=> 1,2-Diacyl-sn-glycerol + Ethanolamine phosphate (R02052, EC 3.1.4.62). Catalysed by sphingomyelin synthase / ceramide phosphoethanolamine synthase / phosphatidylethanolamine phospholipase C: 114877365; ceramide phosphoethanolamine synthase / phosphatidylethanolamine phospholipase C: SMSr (114871878).
Phosphatidylethanolamine <=> 1,2-Diacyl-sn-glycerol. CDP-ethanolamine + 1,2-Diacyl-sn-glycerol <=> CMP + Phosphatidylethanolamine (R02057, EC 2.7.8.1). Catalysed by ethanolaminephosphotransferase: 114879748; choline/ethanolamine phosphotransferase: bbc (114873119).
ADP <=> ATP. ATP + NDP <=> ADP + Nucleoside triphosphate (R00331, EC 2.7.4.6). Catalysed by nucleoside-diphosphate kinase: 114870871, nmdyn-D7 (114874879), awd (114876547), 114876557; adenylate/nucleoside-diphosphate kinase: 114877052.
L-Ornithine <=> L-Glutamate 5-semialdehyde. L-Ornithine + 2-Oxoglutarate <=> L-Glutamate 5-semialdehyde + L-Glutamate (R00667, EC 2.6.1.13). Catalysed by ornithine--oxo-acid transaminase: Oat (114875113), 114875115.
L-Glutamate 5-semialdehyde <=> L-Glutamyl 5-phosphate. L-Glutamate 5-semialdehyde + Orthophosphate + NADP+ <=> L-Glutamyl 5-phosphate + NADPH + H+ (R03313, EC 1.2.1.41). Catalysed by delta-1-pyrroline-5-carboxylate synthetase: P5CS.
L-Ornithine <=> Putrescine. L-Ornithine <=> Putrescine + CO2 (R00670, EC 4.1.1.17). Catalysed by ornithine decarboxylase: 114873067, 114877511.
S-Adenosylmethioninamine + Putrescine <=> Spermidine. S-Adenosylmethioninamine + Putrescine <=> 5'-Methylthioadenosine + Spermidine (R01920, EC 2.5.1.16). Catalysed by spermidine synthase: SpdS (114875917).
sn-Glycerol 3-phosphate <=> Glycerone phosphate. sn-Glycerol 3-phosphate + NAD+ <=> Glycerone phosphate + NADH + H+ (R00842, EC 1.1.1.8). Catalysed by glycerol-3-phosphate dehydrogenase (NAD+): Gpdh1 (114873946), 114873947.
sn-Glycerol 3-phosphate <=> Glycerone phosphate. sn-Glycerol 3-phosphate + FAD <=> Glycerone phosphate + FADH2 (R00848, EC 1.1.5.3). Catalysed by glycerol-3-phosphate dehydrogenase: Gpo1 (114877988).
sn-Glycerol 3-phosphate <=> 1-Acyl-sn-glycerol 3-phosphate. sn-Glycerol 3-phosphate + Acyl-CoA <=> 1-Acyl-sn-glycerol 3-phosphate + CoA (R00851, EC 2.3.1.15). Catalysed by glycerol-3-phosphate O-acyltransferase 1/2: mino (114877472); glycerol-3-phosphate O-acyltransferase 3/4: Gpat4 (114883143).
D-Ribulose 5-phosphate <=> D-Xylulose 5-phosphate (R01529, EC 5.1.3.1). Catalysed by ribulose-phosphate 3-epimerase: Rpe (114877009).
4-Hydroxy-3-polyprenylbenzoate <=> 3,4-Dihydroxy-5-polyprenylbenzoate. 4-Hydroxy-3-polyprenylbenzoate + 2 Reduced [2Fe-2S] ferredoxin + Oxygen + 2 H+ <=> 3,4-Dihydroxy-5-polyprenylbenzoate + 2 Oxidized [2Fe-2S] ferredoxin + H2O (R08770, EC 1.14.15.45). Catalysed by 4-hydroxy-3-polyprenylbenzoate 5-hydroxylase / 2-methoxy-6-polyprenylphenol 4-hydroxylase: Coq6 (114878727).
3,4-Dihydroxy-5-polyprenylbenzoate <=> 3-Methoxy-4-hydroxy-5-polyprenylbenzoate. 3,4-Dihydroxy-5-polyprenylbenzoate + S-Adenosyl-L-methionine <=> 3-Methoxy-4-hydroxy-5-polyprenylbenzoate + S-Adenosyl-L-homocysteine (R08771, EC 2.1.1.114). Catalysed by polyprenyldihydroxybenzoate methyltransferase / 3-demethylubiquinol 3-O-methyltransferase: Coq3 (114872203).
3-Methoxy-4-hydroxy-5-polyprenylbenzoate <=> 2-Polyprenyl-6-methoxyphenol. 3-Methoxy-4-hydroxy-5-polyprenylbenzoate <=> 2-Polyprenyl-6-methoxyphenol + CO2 (R08772, EC 4.1.1.130). Catalysed by 4-hydroxy-3-methoxy-5-polyprenylbenzoate decarboxylase: 114882687.
2-Polyprenyl-6-methoxyphenol <=> 2-Polyprenyl-6-methoxy-1,4-benzoquinone. 2-Polyprenyl-6-methoxyphenol + Oxygen <=> 2-Polyprenyl-6-methoxy-1,4-benzoquinone + H2O (R08773, EC 1.14.13.-). Catalysed by 4-hydroxy-3-polyprenylbenzoate 5-hydroxylase / 2-methoxy-6-polyprenylphenol 4-hydroxylase: Coq6.
2-Polyprenyl-6-methoxy-1,4-benzoquinone <=> 2-Polyprenyl-3-methyl-6-methoxy-1,4-benzoquinone. 2-Polyprenyl-6-methoxy-1,4-benzoquinone + S-Adenosyl-L-methionine <=> 2-Polyprenyl-3-methyl-6-methoxy-1,4-benzoquinone + S-Adenosyl-L-homocysteine (R08774). Catalysed by 2-methoxy-6-polyprenyl-1,4-benzoquinol methylase: Coq5.
2-Polyprenyl-3-methyl-6-methoxy-1,4-benzoquinone <=> 2-Polyprenyl-3-methyl-5-hydroxy-6-methoxy-1,4-benzoquinone. 2-Polyprenyl-3-methyl-6-methoxy-1,4-benzoquinone + Reduced acceptor + Oxygen <=> 2-Polyprenyl-3-methyl-5-hydroxy-6-methoxy-1,4-benzoquinone + Acceptor + H2O (R08775, EC 1.14.13.-). Catalysed by 3-demethoxyubiquinol 3-hydroxylase: Coq7.
2-Polyprenyl-3-methyl-5-hydroxy-6-methoxy-1,4-benzoquinone <=> Ubiquinone. 2-Polyprenyl-3-methyl-5-hydroxy-6-methoxy-1,4-benzoquinone + S-Adenosyl-L-methionine <=> Ubiquinone + S-Adenosyl-L-homocysteine (R08781, EC 2.1.1.64). Catalysed by polyprenyldihydroxybenzoate methyltransferase / 3-demethylubiquinol 3-O-methyltransferase: Coq3.
2-Polyprenyl-3-methyl-6-methoxy-1,4-benzoquinone <=> 2-Polyprenyl-3-methyl-5-hydroxy-6-methoxy-1,4-benzoquinone. 2-Polyprenyl-3-methyl-6-methoxy-1,4-benzoquinone + NADH + Oxygen <=> 2-Polyprenyl-3-methyl-5-hydroxy-6-methoxy-1,4-benzoquinone + NAD+ + H2O (R13408, EC 1.14.13.253). Catalysed by 3-demethoxyubiquinone 3-hydroxylase (NADH): Coq7.
D-Fructose 6-phosphate <=> D-Fructose 1,6-bisphosphate. ATP + D-Fructose 6-phosphate <=> ADP + D-Fructose 1,6-bisphosphate (R00756, EC 2.7.1.11). Catalysed by 6-phosphofructokinase 1: Pfk (114874516).
D-Fructose 1,6-bisphosphate <=> Glycerone phosphate + D-Glyceraldehyde 3-phosphate (R01068, EC 4.1.2.13). Catalysed by fructose-bisphosphate aldolase, class I: 114880963, Ald1 (114880964).
D-Glyceraldehyde 3-phosphate <=> Glycerone phosphate (R01015, EC 5.3.1.1). Catalysed by triosephosphate isomerase (TIM): Tpi (114879825).
D-Glyceraldehyde 3-phosphate <=> 3-Phospho-D-glyceroyl phosphate. D-Glyceraldehyde 3-phosphate + Orthophosphate + NAD+ <=> 3-Phospho-D-glyceroyl phosphate + NADH + H+ (R01061, EC 1.2.1.12). Catalysed by glyceraldehyde 3-phosphate dehydrogenase (phosphorylating): 114874673, 114874674.
D-Glyceraldehyde 3-phosphate + D-Fructose 6-phosphate <=> D-Erythrose 4-phosphate + D-Xylulose 5-phosphate. D-Fructose 6-phosphate + D-Glyceraldehyde 3-phosphate <=> D-Erythrose 4-phosphate + D-Xylulose 5-phosphate (R01067, EC 2.2.1.1). Catalysed by transketolase: 114871922.
D-Glyceraldehyde 3-phosphate + Sedoheptulose 7-phosphate <=> D-Xylulose 5-phosphate + D-Ribose 5-phosphate. Sedoheptulose 7-phosphate + D-Glyceraldehyde 3-phosphate <=> D-Ribose 5-phosphate + D-Xylulose 5-phosphate (R01641, EC 2.2.1.1). Catalysed by transketolase: 114871922.
D-Ribose 5-phosphate <=> 5-Phospho-alpha-D-ribose 1-diphosphate. ATP + D-Ribose 5-phosphate <=> AMP + 5-Phospho-alpha-D-ribose 1-diphosphate (R01049, EC 2.7.6.1). Catalysed by ribose-phosphate pyrophosphokinase: Prps (114882795).
D-Ribose 5-phosphate <=> D-Ribulose 5-phosphate (R01056, EC 5.3.1.6). Catalysed by ribose 5-phosphate isomerase A: Rpi (114879328).
D-Glyceraldehyde 3-phosphate + Sedoheptulose 7-phosphate <=> D-Erythrose 4-phosphate + D-Fructose 6-phosphate. Sedoheptulose 7-phosphate + D-Glyceraldehyde 3-phosphate <=> D-Erythrose 4-phosphate + D-Fructose 6-phosphate (R08575, EC 2.2.1.2). Catalysed by transaldolase: Taldo (114871113).
D-Fructose 6-phosphate <=> D-Fructose 1,6-bisphosphate. D-Fructose 1,6-bisphosphate + H2O <=> D-Fructose 6-phosphate + Orthophosphate (R00762, EC 3.1.3.11). Catalysed by fructose-1,6-bisphosphatase I: fbp (114873407).
L-2-Aminoadipate <=> 2-Oxoadipate. L-2-Aminoadipate + 2-Oxoglutarate <=> 2-Oxoadipate + L-Glutamate (R01939, EC 2.6.1.39). Catalysed by kynurenine/2-aminoadipate aminotransferase: 114873555, 114876007.
2-Oxoadipate <=> Glutaryl-CoA. 2-Oxoadipate + CoA + NAD+ <=> Glutaryl-CoA + CO2 + NADH + H+ (R01933, EC 1.2.1.-). Catalysed by dihydrolipoyl dehydrogenase: 114879695; 2-oxoglutarate dehydrogenase E2 component (dihydrolipoamide succinyltransferase): 114872967; 2-oxoadipate dehydrogenase E1 component: 114880363.
Glutaryl-CoA <=> Crotonoyl-CoA. Glutaryl-CoA + Electron-transferring flavoprotein <=> Crotonoyl-CoA + Reduced electron-transferring flavoprotein + CO2 (R02488, EC 1.3.8.6). Catalysed by glutaryl-CoA dehydrogenase: 114872422.
L-2-Aminoadipate 6-semialdehyde <=> N6-(L-1,3-Dicarboxypropyl)-L-lysine. N6-(L-1,3-Dicarboxypropyl)-L-lysine + NAD+ + H2O <=> L-Glutamate + L-2-Aminoadipate 6-semialdehyde + NADH + H+ (R02313, EC 1.5.1.9). Catalysed by alpha-aminoadipic semialdehyde synthase: LKRSDH (114872249).
N6-(L-1,3-Dicarboxypropyl)-L-lysine <=> L-Lysine. N6-(L-1,3-Dicarboxypropyl)-L-lysine + NADP+ + H2O <=> L-Lysine + 2-Oxoglutarate + NADPH + H+ (R00716, EC 1.5.1.8). Catalysed by alpha-aminoadipic semialdehyde synthase: LKRSDH.
L-2-Aminoadipate <=> L-2-Aminoadipate 6-semialdehyde. L-2-Aminoadipate 6-semialdehyde + NAD+ + H2O <=> L-2-Aminoadipate + NADH + H+ (R03102, EC 1.2.1.31). Catalysed by aldehyde dehydrogenase family 7 member A1: Aldh7A1.
L-2-Aminoadipate <=> L-2-Aminoadipate 6-semialdehyde. L-2-Aminoadipate 6-semialdehyde + NADP+ + H2O <=> L-2-Aminoadipate + NADPH + H+ (R03103, EC 1.2.1.31). Catalysed by aldehyde dehydrogenase family 7 member A1: Aldh7A1.
S-Adenosyl-L-methionine <=> S-Adenosylmethioninamine. S-Adenosyl-L-methionine + H+ <=> S-Adenosylmethioninamine + CO2 (R00178, EC 4.1.1.50). Catalysed by S-adenosylmethionine decarboxylase: SamDC (114874597).
L-Arginine <=> Urea + L-Ornithine. L-Arginine + H2O <=> L-Ornithine + Urea (R00551, EC 3.5.3.1). Catalysed by arginase: arg (114877315).
L-Arginine <=> L-Citrulline. 2 L-Arginine + 4 Oxygen + 3 NADPH + 3 H+ <=> 2 Nitric oxide + 2 L-Citrulline + 3 NADP+ + 4 H2O (R00557, EC 1.14.13.39). Catalysed by nitric-oxide synthase, brain: Nos (114871710).
Isocitrate <=> 2-Oxoglutarate. Isocitrate + NAD+ <=> 2-Oxoglutarate + CO2 + NADH + H+ (R00709, EC 1.1.1.41). Catalysed by isocitrate dehydrogenase (NAD+): 114876780, Idh3a (114876869), Idh3b (114879808).
Isocitrate <=> Oxalosuccinate. Isocitrate + NADP+ <=> Oxalosuccinate + NADPH + H+ (R01899, EC 1.1.1.42). Catalysed by isocitrate dehydrogenase: Idh (114879212).
Oxalosuccinate <=> 2-Oxoglutarate. Oxalosuccinate <=> 2-Oxoglutarate + CO2 (R00268, EC 1.1.1.42). Catalysed by isocitrate dehydrogenase: Idh.
(S)-Malate <=> Fumarate. (S)-Malate <=> Fumarate + H2O (R01082, EC 4.2.1.2). Catalysed by fumarate hydratase, class II: 114877310.
D-Glucose 1-phosphate <=> alpha-D-Glucose 6-phosphate (R00959, EC 5.4.2.2). Catalysed by phosphoglucomutase: Pgm1 (114873118); phosphoglucomutase / phosphopentomutase: Pgm2a (114878777).
alpha-D-Glucose 6-phosphate <=> beta-D-Glucose 6-phosphate (R02739, EC 5.1.3.15, 5.3.1.9). Catalysed by glucose-6-phosphate 1-epimerase: 114875846; glucose-6-phosphate isomerase: Pgi (114880448).
beta-D-Glucose 6-phosphate <=> D-Glucono-1,5-lactone 6-phosphate. beta-D-Glucose 6-phosphate + NADP+ <=> D-Glucono-1,5-lactone 6-phosphate + NADPH + H+ (R02736, EC 1.1.1.363, 1.1.1.49). Catalysed by glucose-6-phosphate 1-dehydrogenase: Zw (114870968).
D-Glucono-1,5-lactone 6-phosphate <=> 6-Phospho-D-gluconate. D-Glucono-1,5-lactone 6-phosphate + H2O <=> 6-Phospho-D-gluconate (R02035, EC 3.1.1.31). Catalysed by 6-phosphogluconolactonase: Pgls (114871058).
6-Phospho-D-gluconate <=> D-Ribulose 5-phosphate. 6-Phospho-D-gluconate + NADP+ <=> D-Ribulose 5-phosphate + CO2 + NADPH + H+ (R01528, EC 1.1.1.44). Catalysed by 6-phosphogluconate dehydrogenase: Pgd (114872031).
6-Phospho-D-gluconate <=> D-Ribulose 5-phosphate. 6-Phospho-D-gluconate + NAD+ <=> D-Ribulose 5-phosphate + CO2 + NADH + H+ (R10221, EC 1.1.1.343). Catalysed by 6-phosphogluconate dehydrogenase: Pgd.
beta-D-Glucose 6-phosphate <=> D-Glucono-1,5-lactone 6-phosphate. beta-D-Glucose 6-phosphate + NAD+ <=> D-Glucono-1,5-lactone 6-phosphate + NADH + H+ (R10907, EC 1.1.1.363). Catalysed by glucose-6-phosphate 1-dehydrogenase: Zw.
alpha-D-Glucose 6-phosphate <=> beta-D-Fructose 6-phosphate (R02740, EC 5.3.1.9). Catalysed by glucose-6-phosphate isomerase: Pgi.
alpha-D-Glucose 6-phosphate <=> D-Fructose 6-phosphate (R13199, EC 5.3.1.9). Catalysed by glucose-6-phosphate isomerase: Pgi.
D-Glucose 1-phosphate <=> D-Glucose 6-phosphate (R08639, EC 5.4.2.2). Catalysed by phosphoglucomutase: Pgm1.
D-Glucose 6-phosphate <=> D-Glucose. ATP + D-Glucose <=> ADP + D-Glucose 6-phosphate (R00299, EC 2.7.1.1). Catalysed by hexokinase: Hex-A (114872100).
D-Glucose <=> D-Glucono-1,5-lactone. D-Glucose + Quinone <=> D-Glucono-1,5-lactone + Hydroquinone (R00305, EC 1.1.5.9). Catalysed by glucose 1-dehydrogenase (FAD, quinone): 114873510, 114877392, 114877393, 114880798.
D-Glucono-1,5-lactone <=> D-Gluconic acid. D-Glucono-1,5-lactone + H2O <=> D-Gluconic acid (R01519, EC 3.1.1.17). Catalysed by gluconolactonase: 114876636.
D-Glucose 6-phosphate <=> D-Fructose 6-phosphate (R00771, EC 5.3.1.9). Catalysed by glucose-6-phosphate isomerase: Pgi.
D-Glucose 6-phosphate <=> 1D-myo-Inositol 3-phosphate (R07324, EC 5.5.1.4). Catalysed by myo-inositol-1-phosphate synthase: Inos (114874626).
1D-myo-Inositol 3-phosphate <=> myo-Inositol. 1D-myo-Inositol 3-phosphate + H2O <=> myo-Inositol + Orthophosphate (R01187, EC 3.1.3.25). Catalysed by myo-inositol-1(or 4)-monophosphatase: 114876402, 114876403, 114876404, 114876405, 114878070.
myo-Inositol <=> 2,4,6/3,5-Pentahydroxycyclohexanone. myo-Inositol + NAD+ <=> 2,4,6/3,5-Pentahydroxycyclohexanone + NADH + H+ (R01183, EC 1.1.1.18). Catalysed by myo-inositol 2-dehydrogenase / D-chiro-inositol 1-dehydrogenase: 114879764.
Starch <=> D-Glucose 1-phosphate. Starch + Orthophosphate <=> Amylose + D-Glucose 1-phosphate (R02111, EC 2.4.1.1). Catalysed by glycogen phosphorylase: Glyp (114876979); glycogen debranching enzyme: 114874841.
Starch <=> Maltose + Dextrin. Starch <=> Dextrin + Maltose (R02112, EC 3.2.1.1). Catalysed by alpha-amylase: 114875906.
Maltodextrin <=> Maltose. Maltodextrin + H2O <=> Maltose (R11262, EC 3.2.1.1). Catalysed by alpha-amylase: 114875906.
alpha,alpha-Trehalose <=> D-Glucose. alpha,alpha-Trehalose + H2O <=> 2 D-Glucose (R00010, EC 3.2.1.28). Catalysed by alpha,alpha-trehalase: 114874346, 114876187.
Succinate <=> Succinyl-CoA. GTP + Succinate + CoA <=> GDP + Orthophosphate + Succinyl-CoA (R00432, EC 6.2.1.4). Catalysed by succinyl-CoA synthetase alpha subunit: Scsalpha1 (114878626); succinyl-CoA synthetase beta subunit: ScsbetaA (114878284), 114880611.
Succinate <=> Succinyl-CoA. ITP + Succinate + CoA <=> IDP + Orthophosphate + Succinyl-CoA (R00727, EC 6.2.1.4). Catalysed by succinyl-CoA synthetase alpha subunit: Scsalpha1; succinyl-CoA synthetase beta subunit: ScsbetaA, 114880611.
Succinate <=> Fumarate. Quinone + Succinate <=> Hydroquinone + Fumarate (R02164, EC 1.3.5.1). Catalysed by succinate dehydrogenase (ubiquinone) flavoprotein subunit: SdhA (114874996); succinate dehydrogenase (ubiquinone) iron-sulfur subunit: SdhB (114871718), 114871749; succinate dehydrogenase (ubiquinone) cytochrome b560 subunit: 114877271; succinate dehydrogenase (ubiquinone) membrane anchor subunit: SdhD (114871464).
L-Threonine <=> Glycine. L-Threonine <=> Glycine + Acetaldehyde (R00751, EC 4.1.2.48). Catalysed by threonine aldolase: 114876932.
L-Threonine <=> 2-Oxobutanoate. L-Threonine <=> 2-Oxobutanoate + Ammonia (R00996, EC 4.3.1.19). Catalysed by threonine dehydratase: Srr.
Fe-coproporphyrin III <=> Coproporphyrin III. Fe-coproporphyrin III + 2 H+ <=> Coproporphyrin III + Fe2+ (R11329, EC 4.99.1.9). Catalysed by protoporphyrin/coproporphyrin ferrochelatase: FeCH.
Aminofructose 6-phosphate <=> Iminoerythrose 4-phosphate. Aminofructose 6-phosphate + D-Ribose 5-phosphate <=> Iminoerythrose 4-phosphate + Sedoheptulose 7-phosphate (R06590, EC 2.2.1.1). Catalysed by transketolase: 114871922.
AMP <=> ADP. ATP + AMP <=> 2 ADP (R00127, EC 2.7.4.3). Catalysed by adenylate kinase: Ak1 (114871516), 114873212, Ak2 (114874031), 114874591, 114874849; adenylate kinase: Ak6 (114875049); adenylate/nucleoside-diphosphate kinase: 114877052.
AMP <=> IMP. AMP + H2O <=> IMP + Ammonia (R00181, EC 3.5.4.6). Catalysed by AMP deaminase: AMPdeam (114880821).
IMP <=> 1-(5'-Phosphoribosyl)-5-formamido-4-imidazolecarboxamide. IMP + H2O <=> 1-(5'-Phosphoribosyl)-5-formamido-4-imidazolecarboxamide (R01127, EC 3.5.4.10). Catalysed by phosphoribosylaminoimidazolecarboxamide formyltransferase / IMP cyclohydrolase: 114878386.
IMP <=> Xanthosine 5'-phosphate. IMP + NAD+ + H2O <=> Xanthosine 5'-phosphate + NADH + H+ (R01130, EC 1.1.1.205). Catalysed by IMP dehydrogenase: ras (114872929).
Xanthosine 5'-phosphate <=> Xanthosine. Xanthosine 5'-phosphate + H2O <=> Xanthosine + Orthophosphate (R02719, EC 3.1.3.5). Catalysed by 5'-nucleotidase: Nt5b (114876766); 5'-nucleotidase: 114873865.
Xanthosine <=> Xanthine. Xanthosine + Orthophosphate <=> Xanthine + alpha-D-Ribose 1-phosphate (R02297, EC 2.4.2.1). Catalysed by purine-nucleoside phosphorylase: 114873498.
AMP <=> ADP. Nucleoside triphosphate + AMP <=> NDP + ADP (R00333, EC 2.7.4.10). Catalysed by nucleoside-triphosphate--adenylate kinase: Ak3 (114873319).
L-Asparagine <=> L-Aspartate. L-Asparagine + H2O <=> L-Aspartate + Ammonia (R00485, EC 3.5.1.1). Catalysed by L-asparaginase / beta-aspartyl-peptidase: 114878240.
Sulfate <=> Adenylyl sulfate. ATP + Sulfate <=> Diphosphate + Adenylyl sulfate (R00529, EC 2.7.7.4). Catalysed by 3'-phosphoadenosine 5'-phosphosulfate synthase: Papss (114874625), 114880063.
L-Asparagine <=> L-Aspartate. ATP + L-Aspartate + L-Glutamine + H2O <=> AMP + Diphosphate + L-Asparagine + L-Glutamate (R00578, EC 6.3.5.4). Catalysed by asparagine synthase (glutamine-hydrolysing): AsnS (114875148).
N-Acetylornithine <=> L-Ornithine. N-Acetylornithine + H2O <=> Acetate + L-Ornithine (R00669, EC 3.5.1.14). Catalysed by aminoacylase: 114876678.
(S)-Lactate <=> Pyruvate. (S)-Lactate + NAD+ <=> Pyruvate + NADH + H+ (R00703, EC 1.1.1.27). Catalysed by L-lactate dehydrogenase: 114880090, 114880333, 114880338, 114880360.
Ethanol <=> Acetaldehyde. Ethanol + NADP+ <=> Acetaldehyde + NADPH + H+ (R00746, EC 1.1.1.2). Catalysed by alcohol dehydrogenase (NADP+): 114872981, 114880231.
Ethanol <=> Acetaldehyde. Ethanol + NAD+ <=> Acetaldehyde + NADH + H+ (R00754, EC 1.1.1.1). Catalysed by S-(hydroxymethyl)glutathione dehydrogenase / alcohol dehydrogenase: Fdh (114872529).
5-Phosphoribosylamine <=> 5-Phospho-alpha-D-ribose 1-diphosphate. 5-Phosphoribosylamine + Diphosphate + L-Glutamate <=> L-Glutamine + 5-Phospho-alpha-D-ribose 1-diphosphate + H2O (R01072, EC 2.4.2.14). Catalysed by amidophosphoribosyltransferase: 114879271.
L-Leucine <=> 4-Methyl-2-oxopentanoate. L-Leucine + 2-Oxoglutarate <=> 4-Methyl-2-oxopentanoate + L-Glutamate (R01090, EC 2.6.1.42). Catalysed by branched-chain amino acid aminotransferase: 114876377, Bcat.
Butanoyl-CoA <=> Crotonoyl-CoA. Butanoyl-CoA + FAD <=> FADH2 + Crotonoyl-CoA (R01175, EC 1.3.8.1, 1.3.8.7). Catalysed by butyryl-CoA dehydrogenase: Arc42 (114870942); acyl-CoA dehydrogenase: Mcad (114882791); short-chain 2-methylacyl-CoA dehydrogenase: 114880543.
alpha-D-Glucose <=> beta-D-Glucose (R01602, EC 5.1.3.3). Catalysed by aldose 1-epimerase: 114872399, 114878821, 114879850.
beta-D-Glucose <=> beta-D-Glucose 6-phosphate. ATP + beta-D-Glucose <=> ADP + beta-D-Glucose 6-phosphate (R01600, EC 2.7.1.1). Catalysed by hexokinase: Hex-A.
beta-D-Glucose <=> beta-D-Glucose 6-phosphate. beta-D-Glucose + ADP <=> beta-D-Glucose 6-phosphate + AMP (R09086, EC 2.7.1.147). Catalysed by ADP-dependent glucokinase: 114877764.
alpha-D-Glucose <=> alpha-D-Glucose 6-phosphate. ATP + alpha-D-Glucose <=> ADP + alpha-D-Glucose 6-phosphate (R01786, EC 2.7.1.1). Catalysed by hexokinase: Hex-A.
2-Hexaprenyl-3-methyl-5-hydroxy-6-methoxy-1,4-benzoquinone <=> Ubiquinone-6. 2-Hexaprenyl-3-methyl-5-hydroxy-6-methoxy-1,4-benzoquinone + S-Adenosyl-L-methionine <=> Ubiquinone-6 + S-Adenosyl-L-homocysteine (R02175, EC 2.1.1.64). Catalysed by polyprenyldihydroxybenzoate methyltransferase / 3-demethylubiquinol 3-O-methyltransferase: Coq3.
Bilirubin <=> Bilirubin beta-diglucuronide. 2 UDP-glucuronate + Bilirubin <=> 2 UDP + Bilirubin beta-diglucuronide (R02389, EC 2.4.1.17). Catalysed by glucuronosyltransferase: 114871022, 114872353, 114872427, 114872428, 114874731, 114875893.
Bilirubin beta-diglucuronide <=> D-Urobilinogen. Bilirubin beta-diglucuronide + 2 H2O + 3 Reduced acceptor <=> D-Urobilinogen + 2 D-Glucuronate + 3 Acceptor (R04979, EC 3.2.1.31). Catalysed by beta-glucuronidase: 114876910.
Bilirubin <=> Biliverdin. Bilirubin + NAD+ <=> Biliverdin + NADH + H+ (R02391, EC 1.3.1.24). Catalysed by biliverdin reductase / flavin reductase: 114877540.
Bilirubin <=> Biliverdin. Bilirubin + NADP+ <=> Biliverdin + NADPH + H+ (R02393, EC 1.3.1.24). Catalysed by biliverdin reductase / flavin reductase: 114877540.
Long-chain acyl-CoA <=> Long-chain alcohol. Long-chain acyl-CoA + 2 NADPH + 2 H+ <=> Long-chain alcohol + 2 NADP+ + CoA (R10104, EC 1.2.1.84). Catalysed by alcohol-forming fatty acyl-CoA reductase: 114873636, 114873637, 114873674, 114874829, FAR1 (114874830), 114874832, 114876035, 114878999, 114881272, 114882776, 114883054, 114883055, 114883157.
(S)-3-Hydroxybutanoyl-CoA <=> Crotonoyl-CoA. (S)-3-Hydroxybutanoyl-CoA <=> Crotonoyl-CoA + H2O (R03026, EC 4.2.1.17). Catalysed by enoyl-CoA hydratase: Echs1 (114879751); enoyl-CoA hydratase / long-chain 3-hydroxyacyl-CoA dehydrogenase: Mtpalpha (114875921).
(S)-2-Methylbutanoyl-CoA <=> 2-Methylbut-2-enoyl-CoA. (S)-2-Methylbutanoyl-CoA + Acceptor <=> 2-Methylbut-2-enoyl-CoA + Reduced acceptor (R03172, EC 1.3.8.1, 1.3.8.5, 1.3.8.7). Catalysed by butyryl-CoA dehydrogenase: Arc42; acyl-CoA dehydrogenase: Mcad; short-chain 2-methylacyl-CoA dehydrogenase: 114880543.
Links (S)-2-Methylbutanoyl-CoA and CoA. (S)-2-Methylbutanoyl-CoA + Enzyme N6-(dihydrolipoyl)lysine <=> CoA + [Dihydrolipoyllysine-residue (2-methylpropanoyl)transferase] S-(2-methylbutanoyl)dihydrolipoyllysine (R03174, EC 2.3.1.168). Catalysed by 2-oxoisovalerate dehydrogenase E2 component (dihydrolipoyl transacylase): Dbct (114873316).
(2E,6E)-Farnesol <=> 2-trans,6-trans-Farnesal. (2E,6E)-Farnesol + NADP+ <=> 2-trans,6-trans-Farnesal + NADPH + H+ (R03264, EC 1.1.1.216). Catalysed by NADP+-dependent farnesol dehydrogenase: 114877440, 114877441, 114880111, 114880112, 114880113.
5-Phosphoribosylamine <=> 5'-Phosphoribosylglycinamide. ATP + 5-Phosphoribosylamine + Glycine <=> ADP + Orthophosphate + 5'-Phosphoribosylglycinamide (R04144, EC 6.3.4.13). Catalysed by phosphoribosylamine--glycine ligase / phosphoribosylglycinamide formyltransferase / phosphoribosylformylglycinamidine cyclo-ligase: Gart (114871746).
5'-Phosphoribosylglycinamide <=> 5'-Phosphoribosyl-N-formylglycinamide. 10-Formyltetrahydrofolate + 5'-Phosphoribosylglycinamide <=> Tetrahydrofolate + 5'-Phosphoribosyl-N-formylglycinamide (R04325, EC 2.1.2.2). Catalysed by phosphoribosylamine--glycine ligase / phosphoribosylglycinamide formyltransferase / phosphoribosylformylglycinamidine cyclo-ligase: Gart.
5'-Phosphoribosyl-N-formylglycinamide <=> 2-(Formamido)-N1-(5'-phosphoribosyl)acetamidine. ATP + 5'-Phosphoribosyl-N-formylglycinamide + L-Glutamine + H2O <=> ADP + Orthophosphate + 2-(Formamido)-N1-(5'-phosphoribosyl)acetamidine + L-Glutamate (R04463, EC 6.3.5.3). Catalysed by phosphoribosylformylglycinamidine synthase: Pfas (114877134).
2-(Formamido)-N1-(5'-phosphoribosyl)acetamidine <=> Aminoimidazole ribotide. ATP + 2-(Formamido)-N1-(5'-phosphoribosyl)acetamidine <=> ADP + Orthophosphate + Aminoimidazole ribotide (R04208, EC 6.3.3.1). Catalysed by phosphoribosylamine--glycine ligase / phosphoribosylglycinamide formyltransferase / phosphoribosylformylglycinamidine cyclo-ligase: Gart.
1-(5-Phospho-D-ribosyl)-5-amino-4-imidazolecarboxylate <=> Aminoimidazole ribotide. 1-(5-Phospho-D-ribosyl)-5-amino-4-imidazolecarboxylate <=> Aminoimidazole ribotide + CO2 (R04209, EC 4.1.1.21). Catalysed by phosphoribosylaminoimidazole carboxylase / phosphoribosylaminoimidazole-succinocarboxamide synthase: Paics (114879276).
1-(5-Phospho-D-ribosyl)-5-amino-4-imidazolecarboxylate <=> 1-(5'-Phosphoribosyl)-5-amino-4-(N-succinocarboxamide)-imidazole. ATP + 1-(5-Phospho-D-ribosyl)-5-amino-4-imidazolecarboxylate + L-Aspartate <=> ADP + Orthophosphate + 1-(5'-Phosphoribosyl)-5-amino-4-(N-succinocarboxamide)-imidazole (R04591, EC 6.3.2.6). Catalysed by phosphoribosylaminoimidazole carboxylase / phosphoribosylaminoimidazole-succinocarboxamide synthase: Paics.
1-(5'-Phosphoribosyl)-5-amino-4-(N-succinocarboxamide)-imidazole <=> 1-(5'-Phosphoribosyl)-5-amino-4-imidazolecarboxamide. 1-(5'-Phosphoribosyl)-5-amino-4-(N-succinocarboxamide)-imidazole <=> Fumarate + 1-(5'-Phosphoribosyl)-5-amino-4-imidazolecarboxamide (R04559, EC 4.3.2.2). Catalysed by adenylosuccinate lyase: Adsl (114877892).
1-(5'-Phosphoribosyl)-5-amino-4-imidazolecarboxamide <=> 1-(5'-Phosphoribosyl)-5-formamido-4-imidazolecarboxamide. 10-Formyltetrahydrofolate + 1-(5'-Phosphoribosyl)-5-amino-4-imidazolecarboxamide <=> Tetrahydrofolate + 1-(5'-Phosphoribosyl)-5-formamido-4-imidazolecarboxamide (R04560, EC 2.1.2.3). Catalysed by phosphoribosylaminoimidazolecarboxamide formyltransferase / IMP cyclohydrolase: 114878386.
(2S,3S)-3-Hydroxy-2-methylbutanoyl-CoA <=> 2-Methylacetoacetyl-CoA. (2S,3S)-3-Hydroxy-2-methylbutanoyl-CoA + NAD+ <=> 2-Methylacetoacetyl-CoA + NADH + H+ (R04203, EC 1.1.1.178, 1.1.1.35). Catalysed by 3-hydroxyacyl-CoA dehydrogenase / 3-hydroxy-2-methylbutyryl-CoA dehydrogenase: 114872622, scu (114881413).
(2S,3S)-3-Hydroxy-2-methylbutanoyl-CoA <=> 2-Methylbut-2-enoyl-CoA. (2S,3S)-3-Hydroxy-2-methylbutanoyl-CoA <=> 2-Methylbut-2-enoyl-CoA + H2O (R04204, EC 4.2.1.17). Catalysed by enoyl-CoA hydratase: Echs1; enoyl-CoA hydratase / long-chain 3-hydroxyacyl-CoA dehydrogenase: Mtpalpha.
1,7-Dimethylxanthine <=> 1,7-Dimethyluric acid. 1,7-Dimethylxanthine + Oxygen + H2O <=> 1,7-Dimethyluric acid + Hydrogen peroxide (R07977, EC 1.17.3.2). Catalysed by xanthine dehydrogenase/oxidase: 114872175, ry (114878382).
alpha-D-Glucose <=> alpha-D-Glucose 6-phosphate. alpha-D-Glucose + ADP <=> alpha-D-Glucose 6-phosphate + AMP (R09085, EC 2.7.1.147). Catalysed by ADP-dependent glucokinase: 114877764.
Very-long-chain (3R)-3-hydroxyacyl-CoA <=> Very-long-chain 3-oxoacyl-CoA. Very-long-chain (3R)-3-hydroxyacyl-CoA + NADP+ <=> Very-long-chain 3-oxoacyl-CoA + NADPH + H+ (R10826, EC 1.1.1.330). Catalysed by 17beta-estradiol 17-dehydrogenase / very-long-chain 3-oxoacyl-CoA reductase: 114875974, 114876115.
Very-long-chain (3R)-3-hydroxyacyl-CoA <=> Very-long-chain trans-2,3-dehydroacyl-CoA. Very-long-chain (3R)-3-hydroxyacyl-CoA <=> Very-long-chain trans-2,3-dehydroacyl-CoA + H2O (R10827, EC 4.2.1.134). Catalysed by very-long-chain (3R)-3-hydroxyacyl-CoA dehydratase: Hacd2 (114873054), Hacd1 (114880368).
Very-long-chain trans-2,3-dehydroacyl-CoA <=> Very-long-chain acyl-CoA. Very-long-chain acyl-CoA + NADP+ <=> Very-long-chain trans-2,3-dehydroacyl-CoA + NADPH + H+ (R10828, EC 1.3.1.93). Catalysed by very-long-chain enoyl-CoA reductase: Sc2 (114875737).
UDP-glucose <=> D-Glucose 1-phosphate. UTP + D-Glucose 1-phosphate <=> Diphosphate + UDP-glucose (R00289, EC 2.7.7.9). Catalysed by UTP--glucose-1-phosphate uridylyltransferase: UGP (114872242).
UDP-glucose <=> Amylose. UDP-glucose + Amylose <=> UDP + Amylose (R00292, EC 2.4.1.11). Catalysed by glycogen synthase: GlyS (114879296).
D-Fructose <=> D-Fructose 6-phosphate. ATP + D-Fructose <=> ADP + D-Fructose 6-phosphate (R00760, EC 2.7.1.1). Catalysed by hexokinase: Hex-A.
Sucrose <=> D-Fructose. Sucrose + H2O <=> D-Fructose + D-Glucose (R00801, EC 3.2.1.20). Catalysed by alpha-glucosidase: Hbg2 (114876431); lysosomal alpha-glucosidase: 114878375.
UDP-glucose <=> alpha,alpha'-Trehalose 6-phosphate. UDP-glucose + alpha-D-Glucose 6-phosphate <=> UDP + alpha,alpha'-Trehalose 6-phosphate (R02737, EC 2.4.1.15). Catalysed by trehalose 6-phosphate synthase/phosphatase: 114882742, Tps1 (114882803).
alpha,alpha'-Trehalose 6-phosphate <=> alpha,alpha-Trehalose. alpha,alpha'-Trehalose 6-phosphate + H2O <=> alpha,alpha-Trehalose + Orthophosphate (R02778, EC 3.1.3.12). Catalysed by trehalose 6-phosphate synthase/phosphatase: 114882742, Tps1.
(S)-3-Methyl-2-oxopentanoic acid + Enzyme N6-(lipoyl)lysine <=> [Dihydrolipoyllysine-residue (2-methylpropanoyl)transferase] S-(2-methylbutanoyl)dihydrolipoyllysine + CO2 (R04225, EC 1.2.4.4). Catalysed by 2-oxoisovalerate dehydrogenase E1 component subunit alpha: BckdhA (114877384); 2-oxoisovalerate dehydrogenase E1 component subunit beta: BckdhB (114872504).
Enzyme N6-(dihydrolipoyl)lysine + NAD+ <=> Enzyme N6-(lipoyl)lysine + NADH + H+ (R07618, EC 1.8.1.4). Catalysed by dihydrolipoyl dehydrogenase: 114879695.

Other genes on the map
114871187: putative inositol monophosphatase 3 [K15759; EC 3.1.3.7]

Modules complete in this genome
C10-C20 isoprenoid biosynthesis, non-plant eukaryotes (M00367)
C5 isoprenoid biosynthesis, mevalonate pathway (M00095)
Heme biosynthesis, animals and fungi, glycine => heme (M00868)
